One subsystem of EMBL GEMs Clostridium cadaveris AGR2141, a genome-scale metabolic model of Clostridium cadaveris AGR2141: 57 reactions and 1 gene.
The model file names no subsystems; reactions are grouped by the subsystem or pathway that their identifiers have in BiGG, VMH, KEGG or MetaCyc, so a group may be only a fragment of its pathway.

1. Acetate transport via diffusion (extracellular to periplasm)
   Acetate [extracellular space] ⇌ Acetate [periplasm]
   Genes: WP_027639886.1

2. Adenine transport via diffusion (extracellular to periplasm)
   Adenine [extracellular space] ⇌ Adenine [periplasm]

3. L-alanine transport via diffusion (extracellular to periplasm)
   L-Alanine [extracellular space] ⇌ L-Alanine [periplasm]

4. GlcNAc-anhMurNAc transport via diffusion (extracellular to periplasm)
   N-Acetyl-D-glucosamine(anhydrous)N-Acetylmuramic acid [extracellular space] ⇌ N-Acetyl-D-glucosamine(anhydrous)N-Acetylmuramic acid [periplasm]

5. L-arginine transport via diffusion (extracellular to periplasm)
   L-Arginine [extracellular space] ⇌ L-Arginine [periplasm]

6. Arsenite transport via diffusion (extracellular to periplasm)
   Arsenite [extracellular space] ⇌ Arsenite [periplasm]

7. L-aspartate transport via diffusion (extracellular to periplasm)
   L-Aspartate [extracellular space] ⇌ L-Aspartate [periplasm]

8. Butyrate transport via diffusion (extracellular to periplasm)
   Butyrate (n-C4:0) [extracellular space] ⇌ Butyrate (n-C4:0) [periplasm]
   Genes: WP_027639886.1

9. Calcium (Ca+2) transport via diffusion (extracellular to periplasm), EC 3.6.3.8
   Calcium [extracellular space] ⇌ Calcium [periplasm]
   Genes: WP_027639886.1

10. Cadmium (Cd+2) transport via diffusion (extracellular to periplasm)
   Cadmium [extracellular space] ⇌ Cadmium [periplasm]
   Genes: WP_027639886.1

11. Chloride (Cl-1) transport via diffusion (extracellular to periplasm)
   Chloride [extracellular space] ⇌ Chloride [periplasm]
   Genes: WP_027639886.1

12. CO2 transport via diffusion (extracellular to periplasm)
   CO2 [extracellular space] ⇌ CO2 [periplasm]
   Genes: WP_027639886.1

13. Cobalt (Co+2) transport via diffusion (extracellular to periplasm)
   Co2+ [extracellular space] ⇌ Co2+ [periplasm]
   Genes: WP_027639886.1

14. Copper (Cu+2) transport via diffusion (extracellular to periplasm)
   Cu2+ [extracellular space] ⇌ Cu2+ [periplasm]
   Genes: WP_027639886.1

15. D-Alanine transport via diffusion (extracellular to periplasm)
   D-Alanine [extracellular space] ⇌ D-Alanine [periplasm]

16. Decanoate transport via diffusion (extracellular to periplasm)
   Decanoate (n-C10:0) [extracellular space] ⇌ Decanoate (n-C10:0) [periplasm]

17. Ethanol transport via diffusion (extracellular to periplasm)
   Ethanol [extracellular space] ⇌ Ethanol [periplasm]
   Genes: WP_027639886.1

18. Formaldehyde transport via diffusion (extracellular to periplasm)
   Formaldehyde [extracellular space] ⇌ Formaldehyde [periplasm]

19. Iron (II) transport via diffusion (extracellular to periplasm)
   Fe2+ [extracellular space] ⇌ Fe2+ [periplasm]
   Genes: WP_027639886.1

20. Iron (III) transport via diffusion (extracellular to periplasm)
   Fe3+ [extracellular space] ⇌ Fe3+ [periplasm]
   Genes: WP_027639886.1

21. Formate transport via diffusion (extracellular to periplasm)
   Formate [extracellular space] ⇌ Formate [periplasm]
   Genes: WP_027639886.1

22. Fumarate transport via diffusion (extracellular to periplasm)
   Fumarate [extracellular space] ⇌ Fumarate [periplasm]

23. Glycero-3-phosphoethanolamine transport via diffusion (extracellular to periplasm)
   Sn-Glycero-3-phosphoethanolamine [extracellular space] ⇌ Sn-Glycero-3-phosphoethanolamine [periplasm]

24. D-glucuronat transport via diffusion (extracellular to periplasm)
   D-Glucuronate [extracellular space] ⇌ D-Glucuronate [periplasm]
   Genes: WP_027639886.1

25. Glycerol transport via diffusion (extracellular to periplasm)
   Glycerol [extracellular space] ⇌ Glycerol [periplasm]
   Genes: WP_027639886.1

26. Glycine transport via diffusion (extracellular to periplasm)
   Glycine [extracellular space] ⇌ Glycine [periplasm]

27. Glutathione transport via diffusion (extracellular to periplasm)
   Reduced glutathione [extracellular space] ⇌ Reduced glutathione [periplasm]

28. H2O transport via diffusion (extracellular to periplasm)
   H2O [extracellular space] ⇌ H2O [periplasm]
   Genes: WP_027639886.1 (can also be spontaneous)

29. H2s transport via diffusion (extracellular to periplasm)
   Hydrogen sulfide [extracellular space] ⇌ Hydrogen sulfide [periplasm]

30. Hydrogen transport via diffusion (extracellular to periplasm)
   H2 [extracellular space] ⇌ H2 [periplasm]
   Genes: WP_027639886.1

31. L-histidine transport via diffusion (extracellular to periplasm)
   L-Histidine [extracellular space] ⇌ L-Histidine [periplasm]

32. Proton transport via diffusion (extracellular to periplasm)
   H+ [extracellular space] ⇌ H+ [periplasm]
   Genes: WP_027639886.1

33. Hexanoate transport via diffusion (extracellular to periplasm)
   Hexanoate (n-C6:0) [extracellular space] ⇌ Hexanoate (n-C6:0) [periplasm]

34. Hypoxanthine transport via diffusion (extracellular to periplasm)
   Hypoxanthine [extracellular space] ⇌ Hypoxanthine [periplasm]
   Genes: WP_027639886.1

35. L-isoleucine transport via diffusion (extracellular to periplasm)
   L-Isoleucine [extracellular space] ⇌ L-Isoleucine [periplasm]
   Genes: WP_027639886.1

36. Potassium transport via diffusion (extracellular to periplasm)
   Potassium [extracellular space] ⇌ Potassium [periplasm]
   Genes: WP_027639886.1

37. Lactose transport via diffusion (extracellular to periplasm)
   Lactose [extracellular space] ⇌ Lactose [periplasm]

38. L-leucine transport via diffusion (extracellular to periplasm)
   L-Leucine [extracellular space] ⇌ L-Leucine [periplasm]
   Genes: WP_027639886.1

39. L-lysine transport via diffusion (extracellular to periplasm)
   L-Lysine [extracellular space] ⇌ L-Lysine [periplasm]
   Genes: WP_027639886.1

40. Methanol transport via diffusion (extracellular to periplasm)
   Methanol [extracellular space] ⇌ Methanol [periplasm]
   Genes: WP_027639886.1

41. Magnesium (Mg+2) transport via diffusion (extracellular to periplasm)
   Magnesium [extracellular space] ⇌ Magnesium [periplasm]
   Genes: WP_027639886.1

42. Manganese (Mn+2) transport via diffusion (extracellular to periplasm)
   Mn2+ [extracellular space] ⇌ Mn2+ [periplasm]
   Genes: WP_027639886.1

43. Sodium transport via diffusion (extracellular to periplasm)
   Sodium [extracellular space] ⇌ Sodium [periplasm]
   Genes: WP_027639886.1

44. Ammonia transport via diffusion (extracellular to periplasm)
   Ammonium [extracellular space] ⇌ Ammonium [periplasm]
   Genes: WP_027639886.1 (can also be spontaneous)

45. Nickel transport via diffusion (extracellular to periplasm)
   Nickel [extracellular space] ⇌ Nickel [periplasm]
   Genes: WP_027639886.1

46. Nitrite transport via diffusion (extracellular to periplasm)
   Nitrite [extracellular space] ⇌ Nitrite [periplasm]
   Genes: WP_027639886.1

47. Nitrate transport via diffusion (extracellular to periplasm)
   Nitrate [extracellular space] ⇌ Nitrate [periplasm]
   Genes: WP_027639886.1

48. Octanoate transport via diffusion (extracellular to periplasm)
   Octanoate (n-C8:0) [extracellular space] ⇌ Octanoate (n-C8:0) [periplasm]

49. Phosphate transport via diffusion (extracellular to periplasm)
   Phosphate [extracellular space] ⇌ Phosphate [periplasm]
   Genes: WP_027639886.1

50. Propionate transport via diffusion
   Propionate (n-C3:0) [extracellular space] ⇌ Propionate (n-C3:0) [periplasm]
   Genes: WP_027639886.1

51. Pyruvate transport via diffusion (extracellular to periplasm)
   Pyruvate [extracellular space] ⇌ Pyruvate [periplasm]
   Genes: WP_027639886.1

52. L-serine transport via diffusion (extracellular to periplasm)
   L-Serine [extracellular space] ⇌ L-Serine [periplasm]

53. Sulfite transport via diffusion (extracellular to periplasm)
   Sulfite [extracellular space] ⇌ Sulfite [periplasm]
   Genes: WP_027639886.1

54. Sulfate transport via diffusion (extracellular to periplasm)
   Sulfate [extracellular space] ⇌ Sulfate [periplasm]
   Genes: WP_027639886.1

55. Thiosulfate transport via diffusion (extracellular to periplasm)
   Thiosulfate [extracellular space] ⇌ Thiosulfate [periplasm]
   Genes: WP_027639886.1

56. L-valine transport via diffusion (extracellular to periplasm)
   L-Valine [extracellular space] ⇌ L-Valine [periplasm]
   Genes: WP_027639886.1

57. Zinc (Zn+2) transport via diffusion (extracellular to periplasm)
   Zinc [extracellular space] ⇌ Zinc [periplasm]
   Genes: WP_027639886.1

Subsystem: Transport, Outer Membrane Porin